Pathway: Metabolic pathways - Pseudomonas germanica (part 3 of 6)
KEGG pathway pgf01100
Organism: Pseudomonas germanica (Prokaryotes > Bacteria > other Gammaproteobacteria > Pseudomonas)
The steps and any description are KEGG's general ones. This genome's genes are matched to them by orthology.
Only part of this genome's gene assignments is listed here.

Biotin biosynthesis, pimeloyl-ACP/CoA => biotin (module M00123, complete in this genome)
(1) Pimeloyl-[acyl-carrier protein] <=> 8-Amino-7-oxononanoate. Pimeloyl-[acyl-carrier protein] + L-Alanine <=> 8-Amino-7-oxononanoate + Acyl-carrier protein + CO2 (R10124, EC 2.3.1.47). Catalysed by 8-amino-7-oxononanoate synthase: bioF (J0G10_28250).
(2) New starting compound: Pimeloyl-CoA <=> 8-Amino-7-oxononanoate. Pimeloyl-CoA + L-Alanine <=> 8-Amino-7-oxononanoate + CoA + CO2 (R03210, EC 2.3.1.47). Catalysed by 8-amino-7-oxononanoate synthase: bioF.
(3) 8-Amino-7-oxononanoate <=> 7,8-Diaminononanoate. Reaction R03231.
(4) 7,8-Diaminononanoate <=> Dethiobiotin. ATP + 7,8-Diaminononanoate + CO2 <=> ADP + Orthophosphate + Dethiobiotin (R03182, EC 6.3.3.3). Catalysed by dethiobiotin synthetase: bioD (J0G10_28235).
(5) Dethiobiotin <=> Biotin. Dethiobiotin + Sulfur donor + 2 S-Adenosyl-L-methionine + 2 e- + 2 H+ <=> Biotin + 2 L-Methionine + 2 5'-Deoxyadenosine (R01078, EC 2.8.1.6). Catalysed by biotin synthase: bioB (J0G10_28255).

Benzoate degradation, benzoate => catechol / methylbenzoate => methylcatechol (module M00551, complete in this genome)
(1) Benzoate <=> (1R,6S)-1,6-Dihydroxycyclohexa-2,4-diene-1-carboxylate. Benzoate + NADH + H+ + Oxygen <=> (1R,6S)-1,6-Dihydroxycyclohexa-2,4-diene-1-carboxylate + NAD+ (R05621, EC 1.14.12.10). Catalysed by benzoate/toluate 1,2-dioxygenase subunit alpha: benA (J0G10_14045); benzoate/toluate 1,2-dioxygenase subunit beta: benB (J0G10_14050); benzoate/toluate 1,2-dioxygenase reductase component: J0G10_14055.
(2) (1R,6S)-1,6-Dihydroxycyclohexa-2,4-diene-1-carboxylate <=> Catechol. Reaction R00813.
(3) New starting compound: Toluate <=> cis-1,2-Dihydroxy-4-methylcyclohexa-3,5-diene-1-carboxylate. Toluate + Oxygen + NADH + H+ <=> cis-1,2-Dihydroxy-4-methylcyclohexa-3,5-diene-1-carboxylate + NAD+ (R05290, EC 1.14.12.-). Catalysed by benzoate/toluate 1,2-dioxygenase subunit alpha: benA; benzoate/toluate 1,2-dioxygenase subunit beta: benB; benzoate/toluate 1,2-dioxygenase reductase component: J0G10_14055.
(4) cis-1,2-Dihydroxy-4-methylcyclohexa-3,5-diene-1-carboxylate <=> 4-Methylcatechol. Reaction R05292.
(5) New starting compound: o-Toluate <=> 1,2-Dihydroxy-6-methylcyclohexa-3,5-dienecarboxylate. o-Toluate + Oxygen + NADH + H+ <=> 1,2-Dihydroxy-6-methylcyclohexa-3,5-dienecarboxylate + NAD+ (R05428, EC 1.14.12.-). Catalysed by benzoate/toluate 1,2-dioxygenase subunit alpha: benA; benzoate/toluate 1,2-dioxygenase subunit beta: benB; benzoate/toluate 1,2-dioxygenase reductase component: J0G10_14055.
(6) 1,2-Dihydroxy-6-methylcyclohexa-3,5-dienecarboxylate <=> 2,3-Dihydroxytoluene. Reaction R05314.
(7) New starting compound: m-Methylbenzoate <=> 1,6-Dihydroxy-5-methylcyclohexa-2,4-dienecarboxylate. m-Methylbenzoate + NADH + Oxygen + H+ <=> 1,6-Dihydroxy-5-methylcyclohexa-2,4-dienecarboxylate + NAD+ (R05665, EC 1.14.12.-). Catalysed by benzoate/toluate 1,2-dioxygenase subunit alpha: benA; benzoate/toluate 1,2-dioxygenase subunit beta: benB; benzoate/toluate 1,2-dioxygenase reductase component: J0G10_14055.
(8) 1,6-Dihydroxy-5-methylcyclohexa-2,4-dienecarboxylate <=> 2,3-Dihydroxytoluene. Reaction R05309.

Leucine biosynthesis, 2-oxoisovalerate => 2-oxoisocaproate (module M00432, complete in this genome)
(1) 3-Methyl-2-oxobutanoic acid + Acetyl-CoA <=> alpha-Isopropylmalate. alpha-Isopropylmalate + CoA <=> Acetyl-CoA + 3-Methyl-2-oxobutanoic acid + H2O (R01213, EC 2.3.3.13). Catalysed by 2-isopropylmalate synthase: leuA (J0G10_25245).
(2) alpha-Isopropylmalate => (2R,3S)-3-Isopropylmalate. alpha-Isopropylmalate <=> 2-Isopropylmaleate + H2O (R03968, EC 4.2.1.33). Catalysed by 3-isopropylmalate/(R)-2-methylmalate dehydratase large subunit: leuC (J0G10_10950), leuC (J0G10_21075); 3-isopropylmalate/(R)-2-methylmalate dehydratase small subunit: leuD (J0G10_10955), leuD (J0G10_21070). Then: (2R,3S)-3-Isopropylmalate <=> 2-Isopropylmaleate + H2O (R04001, EC 4.2.1.33). Catalysed by 3-isopropylmalate/(R)-2-methylmalate dehydratase large subunit: leuC; 3-isopropylmalate/(R)-2-methylmalate dehydratase small subunit: leuD.
(3) (2R,3S)-3-Isopropylmalate <=> 4-Methyl-2-oxopentanoate. (2R,3S)-3-Isopropylmalate + NAD+ <=> (2S)-2-Isopropyl-3-oxosuccinate + NADH + H+ (R04426, EC 1.1.1.85). Catalysed by 3-isopropylmalate dehydrogenase: leuB (J0G10_10965). Then: 4-Methyl-2-oxopentanoate + CO2 <=> (2S)-2-Isopropyl-3-oxosuccinate (R01652). Non-enzymatic.

Arginine succinyltransferase pathway, arginine => glutamate (module M00879, complete in this genome)
(1) L-Arginine <=> N2-Succinyl-L-arginine. Succinyl-CoA + L-Arginine <=> CoA + N2-Succinyl-L-arginine (R00832, EC 2.3.1.109). Catalysed by arginine N-succinyltransferase: astA (J0G10_12290), J0G10_12295, astA (J0G10_23610).
(2) N2-Succinyl-L-arginine <=> N2-Succinyl-L-ornithine. N2-Succinyl-L-arginine + 2 H2O <=> N2-Succinyl-L-ornithine + CO2 + 2 Ammonia (R04189, EC 3.5.3.23). Catalysed by succinylarginine dihydrolase: astB (J0G10_23600).
(3) N2-Succinyl-L-ornithine <=> N-Succinyl-L-glutamate 5-semialdehyde. Reaction R04217.
(4) N-Succinyl-L-glutamate 5-semialdehyde <=> N-Succinyl-L-glutamate. N-Succinyl-L-glutamate 5-semialdehyde + NAD+ + H2O <=> N-Succinyl-L-glutamate + NADH + H+ (R05049, EC 1.2.1.71). Catalysed by succinylglutamic semialdehyde dehydrogenase: astD (J0G10_23605).
(5) N-Succinyl-L-glutamate <=> L-Glutamate. N-Succinyl-L-glutamate + H2O <=> L-Glutamate + Succinate (R00411, EC 3.5.1.96). Catalysed by succinylglutamate desuccinylase: astE (J0G10_23590).

Lipoic acid biosynthesis, plants and bacteria, octanoyl-ACP => dihydrolipoyl-E2/H (module M00881, complete in this genome)
(1) Octanoyl-[acp] <=> [Lipoyl-carrier protein E2]-N6-octanoyl-L-lysine. Octanoyl-[acp] + Lipoyl-carrier protein E2 <=> [Lipoyl-carrier protein E2]-N6-octanoyl-L-lysine + Acyl-carrier protein (R12427, EC 2.3.1.181). Catalysed by lipoyl(octanoyl) transferase: lipB (J0G10_27130).
(2) [Lipoyl-carrier protein E2]-N6-octanoyl-L-lysine <=> Enzyme N6-(dihydrolipoyl)lysine. [Lipoyl-carrier protein E2]-N6-octanoyl-L-lysine + [Fe-S] cluster scaffold protein carrying a [4Fe-4S]2+ cluster + 2 S-Adenosyl-L-methionine + 2 Reduced [2Fe-2S] ferredoxin + 8 H+ <=> Enzyme N6-(dihydrolipoyl)lysine + [Fe-S] cluster scaffold protein + 2 Hydrogen sulfide + 4 Fe2+ + 2 L-Methionine + 2 5'-Deoxyadenosine + 2 Oxidized [2Fe-2S] ferredoxin (R12423, EC 2.8.1.8). Catalysed by lipoyl synthase: lipA (J0G10_27125).
(3) From the substrate of step 1: Octanoyl-[acp] <=> [Glycine cleavage system H]-N6-octanoyl-L-lysine. Octanoyl-[acp] + Glycine cleavage system H <=> [Glycine cleavage system H]-N6-octanoyl-L-lysine + Acyl-carrier protein (R12428, EC 2.3.1.181). Catalysed by lipoyl(octanoyl) transferase: lipB.
(4) [Glycine cleavage system H]-N6-octanoyl-L-lysine <=> Dihydrolipoylprotein. [Glycine cleavage system H]-N6-octanoyl-L-lysine + [Fe-S] cluster scaffold protein carrying a [4Fe-4S]2+ cluster + 2 S-Adenosyl-L-methionine + 2 Reduced [2Fe-2S] ferredoxin + 8 H+ <=> Dihydrolipoylprotein + [Fe-S] cluster scaffold protein + 2 Hydrogen sulfide + 4 Fe2+ + 2 L-Methionine + 2 5'-Deoxyadenosine + 2 Oxidized [2Fe-2S] ferredoxin (R12424, EC 2.8.1.8). Catalysed by lipoyl synthase: lipA.

Pyrimidine deoxyribonucleotide biosynthesis, UDP => dTTP (module M00938, complete in this genome)
(1) UDP <=> dUDP. Reaction R02018.
(2) dUDP <=> dUTP. ATP + dUDP <=> ADP + dUTP (R02331, EC 2.7.4.6). Catalysed by nucleoside-diphosphate kinase: ndk.
(3) dUTP <=> dUMP. dUTP + H2O <=> dUMP + Diphosphate (R02100, EC 3.6.1.23). Catalysed by dUTP diphosphatase: dut (J0G10_00115).
(4) dUMP <=> dTMP. Reaction R02101 or R06613.
(5) dTMP <=> dTDP. ATP + dTMP <=> ADP + dTDP (R02094, EC 2.7.4.9). Catalysed by dTMP kinase: J0G10_22195.
(6) dTDP <=> dTTP. ATP + dTDP <=> ADP + dTTP (R02093, EC 2.7.4.6). Catalysed by nucleoside-diphosphate kinase: ndk.

Guanine ribonucleotide degradation, GMP => Urate (module M00959, complete in this genome)
(1) GMP <=> Guanosine. GMP + H2O <=> Guanosine + Orthophosphate (R01227, EC 3.1.3.5, 3.1.3.-). Catalysed by 5'/3'-nucleotidase: surE; GMP/IMP 5'-nucleotidase: yrfG.
(2) Guanosine <=> Guanine. Guanosine + Orthophosphate <=> Guanine + alpha-D-Ribose 1-phosphate (R02147, EC 2.4.2.1). Catalysed by purine-nucleoside/S-methyl-5'-thioadenosine phosphorylase / adenosine deaminase: pgeF; purine/pyrimidine-nucleoside phosphorylase: J0G10_21230.
(3) Guanine <=> Xanthine. Guanine + H2O <=> Xanthine + Ammonia (R01676, EC 3.5.4.3). Catalysed by guanine deaminase: guaD (J0G10_10360).
(4) Xanthine <=> Urate. Reaction R02103 (xdhA, xdhB, paoA), as in step 7 of module M00958.

Serine biosynthesis, glycerate-3P => serine (module M00020, complete in this genome)
(1) 3-Phospho-D-glycerate <=> 3-Phosphonooxypyruvate. 3-Phospho-D-glycerate + NAD+ <=> 3-Phosphonooxypyruvate + NADH + H+ (R01513, EC 1.1.1.95). Catalysed by D-3-phosphoglycerate dehydrogenase / 2-oxoglutarate reductase: serA (J0G10_29305).
(2) 3-Phosphonooxypyruvate <=> O-Phospho-L-serine. O-Phospho-L-serine + 2-Oxoglutarate <=> 3-Phosphonooxypyruvate + L-Glutamate (R04173, EC 2.6.1.52). Catalysed by phosphoserine aminotransferase: serC.
(3) O-Phospho-L-serine <=> L-Serine. O-Phospho-L-serine + H2O <=> L-Serine + Orthophosphate (R00582, EC 3.1.3.3). Catalysed by phosphoserine phosphatase: serB (J0G10_03600); phosphoserine / homoserine phosphotransferase: thrH (J0G10_10170).

Tryptophan biosynthesis, chorismate => tryptophan (module M00023, complete in this genome)
(1) Chorismate <=> Anthranilate. Reaction R00985 or R00986.
(2) Anthranilate <=> N-(5-Phospho-D-ribosyl)anthranilate. N-(5-Phospho-D-ribosyl)anthranilate + Diphosphate <=> Anthranilate + 5-Phospho-alpha-D-ribose 1-diphosphate (R01073, EC 2.4.2.18). Catalysed by anthranilate phosphoribosyltransferase: trpD (J0G10_27945).
(3) N-(5-Phospho-D-ribosyl)anthranilate <=> 1-(2-Carboxyphenylamino)-1-deoxy-D-ribulose 5-phosphate. Reaction R03509.
(4) 1-(2-Carboxyphenylamino)-1-deoxy-D-ribulose 5-phosphate <=> Indoleglycerol phosphate. 1-(2-Carboxyphenylamino)-1-deoxy-D-ribulose 5-phosphate <=> Indoleglycerol phosphate + CO2 + H2O (R03508, EC 4.1.1.48). Catalysed by indole-3-glycerol phosphate synthase: trpC (J0G10_27940).
(5) Indoleglycerol phosphate <=> L-Tryptophan. L-Serine + Indoleglycerol phosphate <=> L-Tryptophan + D-Glyceraldehyde 3-phosphate + H2O (R02722, EC 4.2.1.20). Catalysed by tryptophan synthase alpha chain: trpA (J0G10_01555); tryptophan synthase beta chain: trpB (J0G10_01550).

Phenylalanine biosynthesis, chorismate => phenylpyruvate => phenylalanine (module M00024, complete in this genome)
(1) Chorismate <=> Prephenate (R01715, EC 5.4.99.5). Catalysed by chorismate mutase / prephenate dehydratase: pheA (J0G10_21830).
(2) Prephenate <=> Phenylpyruvate. Prephenate <=> Phenylpyruvate + H2O + CO2 (R01373, EC 4.2.1.51). Catalysed by chorismate mutase / prephenate dehydratase: pheA.
(3) Phenylpyruvate <=> L-Phenylalanine. L-Phenylalanine + 2-Oxoglutarate <=> Phenylpyruvate + L-Glutamate (R00694, EC 2.6.1.9). Catalysed by histidinol-phosphate aminotransferase: J0G10_21825.

Adenine ribonucleotide biosynthesis, IMP => ADP,ATP (module M00049, complete in this genome)
(1) IMP <=> N6-(1,2-Dicarboxyethyl)-AMP. Reaction R01135.
(2) N6-(1,2-Dicarboxyethyl)-AMP <=> AMP. N6-(1,2-Dicarboxyethyl)-AMP <=> Fumarate + AMP (R01083, EC 4.3.2.2). Catalysed by adenylosuccinate lyase: purB.
(3) AMP <=> ADP. ATP + AMP <=> 2 ADP (R00127, EC 2.7.4.3). Catalysed by adenylate kinase: adk (J0G10_06635).
(4) ADP <=> ATP. ATP + NDP <=> ADP + Nucleoside triphosphate (R00331, EC 2.7.4.6). Catalysed by nucleoside-diphosphate kinase: ndk.

Coenzyme A biosynthesis, pantothenate => CoA (module M00120, complete in this genome)
(1) Pantothenate <=> D-4'-Phosphopantothenate. Reaction R03018.
(2) D-4'-Phosphopantothenate <=> (R)-4'-Phosphopantothenoyl-L-cysteine. CTP + D-4'-Phosphopantothenate + L-Cysteine <=> CMP + Diphosphate + (R)-4'-Phosphopantothenoyl-L-cysteine (R04231, EC 6.3.2.5). Catalysed by phosphopantothenoylcysteine decarboxylase / phosphopantothenate---cysteine ligase: coaBC (J0G10_00110).
(3) (R)-4'-Phosphopantothenoyl-L-cysteine <=> Pantetheine 4'-phosphate. (R)-4'-Phosphopantothenoyl-L-cysteine <=> Pantetheine 4'-phosphate + CO2 (R03269, EC 4.1.1.36). Catalysed by phosphopantothenoylcysteine decarboxylase / phosphopantothenate---cysteine ligase: coaBC.
(4) Pantetheine 4'-phosphate <=> Dephospho-CoA. ATP + Pantetheine 4'-phosphate <=> Diphosphate + Dephospho-CoA (R03035, EC 2.7.7.3). Catalysed by pantetheine-phosphate adenylyltransferase: coaD (J0G10_29115).
(5) Dephospho-CoA <=> CoA. Reaction R00130.

Assimilatory sulfate reduction, sulfate => H2S (module M00176, complete in this genome)
(1) Sulfate <=> Adenylyl sulfate. ATP + Sulfate <=> Diphosphate + Adenylyl sulfate (R00529, EC 2.7.7.4). Catalysed by bifunctional enzyme CysN/CysC: cysN (J0G10_05635); sulfate adenylyltransferase subunit 2: cysD (J0G10_05630).
(2) Adenylyl sulfate <=> 3'-Phosphoadenylyl sulfate. ATP + Adenylyl sulfate <=> ADP + 3'-Phosphoadenylyl sulfate (R00509, EC 2.7.1.25). Catalysed by adenylylsulfate kinase: cysC (J0G10_01815), cysC (J0G10_21710); bifunctional enzyme CysN/CysC: cysN.
(3) 3'-Phosphoadenylyl sulfate <=> Sulfite. Thioredoxin + 3'-Phosphoadenylyl sulfate <=> Thioredoxin disulfide + Sulfite + Adenosine 3',5'-bisphosphate (R02021, EC 1.8.4.8). Catalysed by phosphoadenosine phosphosulfate reductase: J0G10_10165.
(4) Sulfite <=> Hydrogen sulfide. Reaction R00858 or R00859.

UDP-Glc biosynthesis, Glc => UDP-Glc (module M00549, complete in this genome)
(1) alpha-D-Glucose <=> alpha-D-Glucose 6-phosphate. ATP + alpha-D-Glucose <=> ADP + alpha-D-Glucose 6-phosphate (R01786, EC 2.7.1.2). Catalysed by glucokinase: J0G10_24095.
(2) alpha-D-Glucose 6-phosphate <=> D-Glucose 1-phosphate. D-Glucose 1-phosphate <=> alpha-D-Glucose 6-phosphate (R00959, EC 5.4.2.2). Catalysed by phosphoglucomutase: J0G10_16545; phosphomannomutase / phosphoglucomutase: J0G10_00120, J0G10_21770.
(3) D-Glucose 1-phosphate <=> UDP-glucose. UTP + D-Glucose 1-phosphate <=> Diphosphate + UDP-glucose (R00289, EC 2.7.7.9). Catalysed by UTP--glucose-1-phosphate uridylyltransferase: galU (J0G10_17000), galU (J0G10_20630).

dTDP-L-Rha biosynthesis, Glc-1P => dTDP-L-Rha (module M00793, complete in this genome)
(1) D-Glucose 1-phosphate <=> dTDP-glucose. dTTP + D-Glucose 1-phosphate <=> Diphosphate + dTDP-glucose (R02328, EC 2.7.7.24). Catalysed by glucose-1-phosphate thymidylyltransferase: rfbA (J0G10_21780).
(2) dTDP-glucose <=> dTDP-4-oxo-6-deoxy-D-glucose. dTDP-glucose <=> dTDP-4-oxo-6-deoxy-D-glucose + H2O (R06513, EC 4.2.1.46). Catalysed by dTDP-glucose 4,6-dehydratase: rfbB (J0G10_21790).
(3) dTDP-4-oxo-6-deoxy-D-glucose <=> dTDP-4-dehydro-beta-L-rhamnose (R06514, EC 5.1.3.13). Catalysed by dTDP-4-dehydrorhamnose 3,5-epimerase: J0G10_08885.
(4) dTDP-4-dehydro-beta-L-rhamnose <=> dTDP-L-rhamnose. Reaction R02777.

UDP-MurNAc biosynthesis, anhMurNAc => UDP-MurNAc (module M00996, complete in this genome)
(1) 1,6-Anhydro-N-acetyl-beta-muramate <=> N-Acetylmuramic acid 6-phosphate. Reaction R12755.
(2) N-Acetylmuramic acid 6-phosphate <=> N-Acetylmuramate. N-Acetylmuramic acid 6-phosphate + H2O <=> N-Acetylmuramate + Orthophosphate (R11785, EC 3.1.3.105). Catalysed by N-acetyl-D-muramate 6-phosphate phosphatase: mupP (J0G10_21860).
(3) N-Acetylmuramate <=> N-Acetylmuramic acid alpha-1-phosphate. N-Acetylmuramate + ATP <=> N-Acetylmuramic acid alpha-1-phosphate + ADP (R11024, EC 2.7.1.221). Catalysed by N-acetylmuramate 1-kinase: J0G10_22480, J0G10_28025.
(4) N-Acetylmuramic acid alpha-1-phosphate <=> UDP-N-acetylmuramate. N-Acetylmuramic acid alpha-1-phosphate + UTP <=> UDP-N-acetylmuramate + Diphosphate (R11025, EC 2.7.7.99). Catalysed by N-acetyl-alpha-D-muramate 1-phosphate uridylyltransferase: J0G10_28020.

CMP-KDO biosynthesis, ribulose-5P => CMP-KDO (module M00063, complete in this genome)
(1) D-Ribulose 5-phosphate <=> D-Arabinose 5-phosphate. Reaction R01530.
(2) D-Arabinose 5-phosphate <=> 3-Deoxy-D-manno-octulosonate 8-phosphate. 3-Deoxy-D-manno-octulosonate 8-phosphate + Orthophosphate <=> Phosphoenolpyruvate + D-Arabinose 5-phosphate + H2O (R03254, EC 2.5.1.55). Catalysed by 2-dehydro-3-deoxyphosphooctonate aldolase (KDO 8-P synthase): kdsA (J0G10_06875).
(3) 3-Deoxy-D-manno-octulosonate 8-phosphate <=> 3-Deoxy-D-manno-octulosonate. Reaction R03350.
(4) 3-Deoxy-D-manno-octulosonate <=> CMP-3-deoxy-D-manno-octulosonate. CTP + 3-Deoxy-D-manno-octulosonate <=> Diphosphate + CMP-3-deoxy-D-manno-octulosonate (R03351, EC 2.7.7.38). Catalysed by 3-deoxy-manno-octulosonate cytidylyltransferase (CMP-KDO synthetase): kdsB (J0G10_22300).

Assimilatory nitrate reduction, nitrate => ammonia (module M00531, complete in this genome)
(1) Nitrate <=> Nitrite. Reaction R00791 or R00794 or R00796 or R00798.
(2) Nitrite <=> Ammonia. Ammonia + 3 NAD+ + 2 H2O <=> Nitrite + 3 NADH + 3 H+ (R00787, EC 1.7.1.4). Catalysed by nitrite reductase [NAD(P)H] small subunit: nirD (J0G10_10290). Alternatively: Ammonia + 3 NADP+ + 2 H2O <=> Nitrite + 3 NADPH + 3 H+ (R00789, EC 1.7.1.4). Catalysed by nitrite reductase [NAD(P)H] small subunit: nirD.

Catechol ortho-cleavage, catechol => 3-oxoadipate (module M00568, complete in this genome)
(1) Catechol <=> cis,cis-Muconate. Catechol + Oxygen <=> cis,cis-Muconate (R00817, EC 1.13.11.1). Catalysed by catechol 1,2-dioxygenase: catA (J0G10_14075).
(2) cis,cis-Muconate <=> (S)-5-Oxo-2,5-dihydrofuran-2-acetate. Reaction R06989.
(3) (S)-5-Oxo-2,5-dihydrofuran-2-acetate <=> 2-Oxo-2,3-dihydrofuran-5-acetate (R06990, EC 5.3.3.4). Catalysed by muconolactone D-isomerase: catC (J0G10_14070).
(4) 2-Oxo-2,3-dihydrofuran-5-acetate <=> 3-Oxoadipate. Reaction R02991.

Phosphatidylethanolamine (PE) biosynthesis, PA => PS => PE (module M00093, complete in this genome)
(1) Phosphatidate <=> CDP-diacylglycerol. Reaction R01799.
(2) CDP-diacylglycerol <=> Phosphatidylserine. CDP-diacylglycerol + L-Serine <=> CMP + Phosphatidylserine (R01800, EC 2.7.8.8). Catalysed by CDP-diacylglycerol---serine O-phosphatidyltransferase: pssA (J0G10_15560); CDP-diacylglycerol---serine O-phosphatidyltransferase: pssA (J0G10_26225).
(3) Phosphatidylserine <=> Phosphatidylethanolamine. Phosphatidylserine <=> Phosphatidylethanolamine + CO2 (R02055, EC 4.1.1.65). Catalysed by phosphatidylserine decarboxylase: psd (J0G10_03615).

Proline degradation, proline => glutamate (module M00970, complete in this genome)
(1) L-Proline <=> (S)-1-Pyrroline-5-carboxylate. L-Proline + Quinone <=> (S)-1-Pyrroline-5-carboxylate + Hydroquinone (R01253, EC 1.5.5.2). Catalysed by RHH-type transcriptional regulator, proline utilization regulon repressor / proline dehydrogenase / delta 1-pyrroline-5-carboxylate dehydrogenase: putA (J0G10_03340).
(2) (S)-1-Pyrroline-5-carboxylate <=> L-Glutamate 5-semialdehyde. L-Glutamate 5-semialdehyde <=> (S)-1-Pyrroline-5-carboxylate + H2O (R03314). Non-enzymatic.
(3) L-Glutamate 5-semialdehyde <=> L-Glutamate. L-Glutamate 5-semialdehyde + NADP+ + H2O <=> L-Glutamate + NADPH + H+ (R13148, EC 1.2.1.88). Catalysed by RHH-type transcriptional regulator, proline utilization regulon repressor / proline dehydrogenase / delta 1-pyrroline-5-carboxylate dehydrogenase: putA.

Pentose phosphate pathway (Pentose phosphate cycle) (module M00004, partly present)
(1) beta-D-Glucose 6-phosphate <=> D-Glucono-1,5-lactone 6-phosphate. Reaction R02736 or R10907.
(2) D-Glucono-1,5-lactone 6-phosphate <=> 6-Phospho-D-gluconate. D-Glucono-1,5-lactone 6-phosphate + H2O <=> 6-Phospho-D-gluconate (R02035, EC 3.1.1.31). Catalysed by 6-phosphogluconolactonase: pgl (J0G10_24035).
(3) 6-Phospho-D-gluconate <=> D-Ribulose 5-phosphate. 6-Phospho-D-gluconate + NADP+ <=> D-Ribulose 5-phosphate + CO2 + NADPH + H+ (R01528, EC 1.1.1.44). Catalysed by 6-phosphogluconate dehydrogenase: gnd (J0G10_15365). Alternatively: 6-Phospho-D-gluconate + NAD+ <=> D-Ribulose 5-phosphate + CO2 + NADH + H+ (R10221, EC 1.1.1.343). Catalysed by 6-phosphogluconate dehydrogenase: gnd.
(4) D-Ribulose 5-phosphate <=> D-Xylulose 5-phosphate. Reaction R01529 (rpe), as in step 4 of module M00007.
(5) From the product of step 3: D-Ribulose 5-phosphate <=> D-Ribose 5-phosphate. Reaction R01056 (rpiA), as in step 5 of module M00007.
(6) D-Ribose 5-phosphate + D-Xylulose 5-phosphate <=> Sedoheptulose 7-phosphate + D-Glyceraldehyde 3-phosphate. Reaction R01641 (tkt), as in step 3 of module M00007.
(7) Sedoheptulose 7-phosphate + D-Glyceraldehyde 3-phosphate <=> D-Erythrose 4-phosphate + D-Fructose 6-phosphate. Reaction R08575 (tal), as in step 2 of module M00007.
(8) D-Erythrose 4-phosphate + D-Xylulose 5-phosphate <=> D-Fructose 6-phosphate + D-Glyceraldehyde 3-phosphate. Reaction R01067 (tkt), as in step 1 of module M00007.
(9) D-Fructose 6-phosphate <=> alpha-D-Glucose 6-phosphate. alpha-D-Glucose 6-phosphate <=> D-Fructose 6-phosphate (R13199, EC 5.3.1.9). Catalysed by glucose-6-phosphate isomerase: pgi (J0G10_26370).
(10) alpha-D-Glucose 6-phosphate <=> beta-D-Glucose 6-phosphate (R02739, EC 5.1.3.15, 5.3.1.9). Catalysed by glucose-6-phosphate 1-epimerase: J0G10_00505; glucose-6-phosphate isomerase: pgi.

KDO2-lipid A biosynthesis, Raetz pathway, LpxL-LpxM type (module M00060, partly present)
(1) UDP-N-acetyl-alpha-D-glucosamine <=> UDP-3-O-(3-hydroxytetradecanoyl)-N-acetylglucosamine. (3R)-3-Hydroxytetradecanoyl-[acyl-carrier protein] + UDP-N-acetyl-alpha-D-glucosamine <=> Acyl-carrier protein + UDP-3-O-(3-hydroxytetradecanoyl)-N-acetylglucosamine (R04567, EC 2.3.1.129). Catalysed by UDP-N-acetylglucosamine acyltransferase: lpxA (J0G10_06840).
(2) UDP-3-O-(3-hydroxytetradecanoyl)-N-acetylglucosamine <=> UDP-3-O-(3-hydroxytetradecanoyl)-D-glucosamine. UDP-3-O-(3-hydroxytetradecanoyl)-N-acetylglucosamine + H2O <=> UDP-3-O-(3-hydroxytetradecanoyl)-D-glucosamine + Acetate (R04587, EC 3.5.1.108). Catalysed by UDP-3-O-[3-hydroxymyristoyl] N-acetylglucosamine deacetylase: J0G10_25575.
(3) UDP-3-O-(3-hydroxytetradecanoyl)-D-glucosamine <=> UDP-2,3-bis(3-hydroxytetradecanoyl)glucosamine. UDP-3-O-(3-hydroxytetradecanoyl)-D-glucosamine + (3R)-3-Hydroxytetradecanoyl-[acyl-carrier protein] <=> UDP-2,3-bis(3-hydroxytetradecanoyl)glucosamine + Acyl-carrier protein (R04550, EC 2.3.1.191). Catalysed by UDP-3-O-[3-hydroxymyristoyl] glucosamine N-acyltransferase: lpxD (J0G10_06830).
(4) UDP-2,3-bis(3-hydroxytetradecanoyl)glucosamine <=> Lipid X. UDP-2,3-bis(3-hydroxytetradecanoyl)glucosamine + H2O <=> UMP + Lipid X (R04549, EC 3.6.1.54). Catalysed by UDP-2,3-diacylglucosamine hydrolase: lpxH (J0G10_19395).
(5) UDP-2,3-bis(3-hydroxytetradecanoyl)glucosamine + Lipid X <=> Lipid A disaccharide. UDP-2,3-bis(3-hydroxytetradecanoyl)glucosamine + Lipid X <=> UDP + Lipid A disaccharide (R04606, EC 2.4.1.182). Catalysed by lipid-A-disaccharide synthase: lpxB (J0G10_06845).
(6) Lipid A disaccharide <=> 2,3,2'3'-Tetrakis(3-hydroxytetradecanoyl)-D-glucosaminyl-1,6-beta-D-glucosamine 1,4'-bisphosphate. ATP + Lipid A disaccharide <=> ADP + 2,3,2'3'-Tetrakis(3-hydroxytetradecanoyl)-D-glucosaminyl-1,6-beta-D-glucosamine 1,4'-bisphosphate (R04657, EC 2.7.1.130). Catalysed by tetraacyldisaccharide 4'-kinase: J0G10_22310.
(7) 2,3,2'3'-Tetrakis(3-hydroxytetradecanoyl)-D-glucosaminyl-1,6-beta-D-glucosamine 1,4'-bisphosphate <=> 3-Deoxy-D-manno-octulosonyl-lipid IV(A). 2,3,2'3'-Tetrakis(3-hydroxytetradecanoyl)-D-glucosaminyl-1,6-beta-D-glucosamine 1,4'-bisphosphate + CMP-3-deoxy-D-manno-octulosonate <=> 3-Deoxy-D-manno-octulosonyl-lipid IV(A) + CMP (R04658, EC 2.4.99.12). Catalysed by 3-deoxy-D-manno-octulosonic-acid transferase: waaA (J0G10_03525).
(8) 3-Deoxy-D-manno-octulosonyl-lipid IV(A) <=> KDO2-lipid IVA. 3-Deoxy-D-manno-octulosonyl-lipid IV(A) + CMP-3-deoxy-D-manno-octulosonate <=> KDO2-lipid IVA + CMP (R05074, EC 2.4.99.13). Catalysed by 3-deoxy-D-manno-octulosonic-acid transferase: waaA.
(9) KDO2-lipid IVA <=> Lauroyl-KDO2-lipid IV(A). Dodecanoyl-[acyl-carrier protein] + KDO2-lipid IVA <=> Lauroyl-KDO2-lipid IV(A) + Acyl-carrier protein (R05146, EC 2.3.1.241). Catalysed by Kdo2-lipid IVA lauroyltransferase/acyltransferase: J0G10_01025.
(10) Lauroyl-KDO2-lipid IV(A) <=> KDO2-lipid A. Reaction R05075.

Reductive citrate cycle (Arnon-Buchanan cycle) (module M00173, partly present)
(1) Acetyl-CoA <=> Pyruvate. Reaction R01196 or R10866.
(2) Pyruvate <=> Phosphoenolpyruvate. ATP + Pyruvate + H2O <=> AMP + Phosphoenolpyruvate + Orthophosphate (R00199, EC 2.7.9.2). Catalysed by pyruvate, water dikinase: ppsA (J0G10_10240).
(3) Phosphoenolpyruvate <=> Oxaloacetate. Orthophosphate + Oxaloacetate <=> H2O + Phosphoenolpyruvate + CO2 (R00345, EC 4.1.1.31). Catalysed by phosphoenolpyruvate carboxylase: ppc (J0G10_06630).
  Alternative to steps 2-3: Pyruvate <=> Oxaloacetate. ATP + Pyruvate + HCO3- <=> ADP + Orthophosphate + Oxaloacetate (R00344, EC 6.4.1.1). Catalysed by pyruvate carboxylase subunit A: J0G10_00615; pyruvate carboxylase subunit B: oadA (J0G10_00610).
(4) Oxaloacetate <=> (S)-Malate. Reaction R00342.
(5) (S)-Malate <=> Fumarate. Reaction R01082 (J0G10_24505), as in step 7 of module M00982.
(6) Fumarate <=> Succinate. Reaction R02164 (sdhC, sdhD), as in step 6 of module M00982.
(7) Succinate <=> Succinyl-CoA. Reaction R00405 (sucD, sucC), as in step 4 of module M00011.
(8) Succinyl-CoA <=> 2-Oxoglutarate. Reaction R01197.
(9) 2-Oxoglutarate <=> Isocitrate. Reaction R00267 (J0G10_19165), as in step 3 of module M00010.
(10) Isocitrate <=> cis-Aconitate. Reaction R01900 (acnB, acnA), as in step 2 of module M00010.
(11) cis-Aconitate <=> Citrate. Reaction R01325 (acnB, acnA), as in step 2 of module M00010.
(12) Citrate <=> (3S)-Citryl-CoA. Reaction R01322.
(13) (3S)-Citryl-CoA <=> Oxaloacetate + Acetyl-CoA. Reaction R00354.

Cobalamin biosynthesis, aerobic, uroporphyrinogen III => precorrin 2 => cobyrinate a,c-diamide (module M00925, partly present)
(1) Uroporphyrinogen III <=> Precorrin 2. 2 S-Adenosyl-L-methionine + Uroporphyrinogen III <=> 2 S-Adenosyl-L-homocysteine + Precorrin 2 (R03194, EC 2.1.1.107). Catalysed by uroporphyrin-III C-methyltransferase / precorrin-2 dehydrogenase / sirohydrochlorin ferrochelatase: cobA (J0G10_19095); uroporphyrin-III C-methyltransferase: cobA (J0G10_10280); uroporphyrin-III C-methyltransferase: J0G10_29770.
(2) Precorrin 2 <=> Precorrin 3A. Reaction R03948.
(3) Precorrin 3A <=> Precorrin 3B. Precorrin 3A + Oxygen + NADH + H+ <=> Precorrin 3B + NAD+ + H2O (R05217, EC 1.14.13.83). Catalysed by precorrin-3B synthase: cobG (J0G10_04140).
(4) Precorrin 3B <=> Precorrin 4. S-Adenosyl-L-methionine + Precorrin 3B <=> S-Adenosyl-L-homocysteine + Precorrin 4 (R05180, EC 2.1.1.131). Catalysed by cobalt-precorrin 5A hydrolase / cobalt-factor III methyltransferase / precorrin-3B C17-methyltransferase: cobJ (J0G10_04155).
(5) Precorrin 4 <=> Precorrin 5. S-Adenosyl-L-methionine + Precorrin 4 <=> S-Adenosyl-L-homocysteine + Precorrin 5 (R05181, EC 2.1.1.133). Catalysed by precorrin-4/cobalt-precorrin-4 C11-methyltransferase: cobM (J0G10_17520).
(6) Precorrin 5 <=> Precorrin 6X. Precorrin 6X + Acetate + S-Adenosyl-L-homocysteine <=> Precorrin 5 + S-Adenosyl-L-methionine + H2O (R05219, EC 2.1.1.152). Catalysed by precorrin-6A synthase: J0G10_12330.
(7) Precorrin 6X <=> Precorrin 6Y. Reaction R05150.
(8) Precorrin 6Y <=> Precorrin 8X. 2 S-Adenosyl-L-methionine + Precorrin 6Y <=> 2 S-Adenosyl-L-homocysteine + Precorrin 8X + CO2 (R05149, EC 2.1.1.132). Catalysed by precorrin-6B C5,15-methyltransferase / cobalt-precorrin-6B C5,C15-methyltransferase: cbiE (J0G10_04135).
(9) Precorrin 8X <=> Hydrogenobyrinate (R05177, EC 5.4.99.61). Catalysed by precorrin-8X/cobalt-precorrin-8 methylmutase: J0G10_04145.
(10) Hydrogenobyrinate <=> Hydrogenobyrinate a,c diamide. Reaction R05224.
(11) Hydrogenobyrinate a,c diamide <=> Cob(II)yrinate a,c diamide. Hydrogenobyrinate a,c diamide + Cobalt ion + ATP + H2O <=> Cob(II)yrinate a,c diamide + Orthophosphate + ADP + H+ (R05227, EC 6.6.1.2). Catalysed by cobaltochelatase CobN: cobN (J0G10_17465).

C5 isoprenoid biosynthesis, non-mevalonate pathway (module M00096, partly present)
(1) D-Glyceraldehyde 3-phosphate + Pyruvate <=> 1-Deoxy-D-xylulose 5-phosphate. Pyruvate + D-Glyceraldehyde 3-phosphate <=> 1-Deoxy-D-xylulose 5-phosphate + CO2 (R05636, EC 2.2.1.7). Catalysed by 1-deoxy-D-xylulose-5-phosphate synthase: dxs (J0G10_27370).
(2) 1-Deoxy-D-xylulose 5-phosphate <=> 2-C-Methyl-D-erythritol 4-phosphate. Reaction R05688.
(3) 2-C-Methyl-D-erythritol 4-phosphate <=> 4-(Cytidine 5'-diphospho)-2-C-methyl-D-erythritol. 2-C-Methyl-D-erythritol 4-phosphate + CTP <=> 4-(Cytidine 5'-diphospho)-2-C-methyl-D-erythritol + Diphosphate (R05633, EC 2.7.7.60). Catalysed by 2-C-methyl-D-erythritol 4-phosphate cytidylyltransferase: ispD (J0G10_06890).
(4) 4-(Cytidine 5'-diphospho)-2-C-methyl-D-erythritol <=> 2-Phospho-4-(cytidine 5'-diphospho)-2-C-methyl-D-erythritol. 4-(Cytidine 5'-diphospho)-2-C-methyl-D-erythritol + ATP <=> 2-Phospho-4-(cytidine 5'-diphospho)-2-C-methyl-D-erythritol + ADP (R05634, EC 2.7.1.148). Catalysed by 4-diphosphocytidyl-2-C-methyl-D-erythritol kinase: ispE (J0G10_26020).
(5) 2-Phospho-4-(cytidine 5'-diphospho)-2-C-methyl-D-erythritol <=> 2-C-Methyl-D-erythritol 2,4-cyclodiphosphate. 2-Phospho-4-(cytidine 5'-diphospho)-2-C-methyl-D-erythritol <=> 2-C-Methyl-D-erythritol 2,4-cyclodiphosphate + CMP (R05637, EC 4.6.1.12). Catalysed by 2-C-methyl-D-erythritol 2,4-cyclodiphosphate synthase: ispF (J0G10_06910).
(6) 2-C-Methyl-D-erythritol 2,4-cyclodiphosphate <=> 1-Hydroxy-2-methyl-2-butenyl 4-diphosphate. 2-C-Methyl-D-erythritol 2,4-cyclodiphosphate + 2 Reduced ferredoxin <=> 1-Hydroxy-2-methyl-2-butenyl 4-diphosphate + H2O + 2 Oxidized ferredoxin (R08689, EC 1.17.7.1). Catalysed by (E)-4-hydroxy-3-methylbut-2-enyl-diphosphate synthase: ispG (J0G10_25280). Alternatively: 1-Hydroxy-2-methyl-2-butenyl 4-diphosphate + H2O + Oxidized flavodoxin <=> 2-C-Methyl-D-erythritol 2,4-cyclodiphosphate + Reduced flavodoxin (R10859, EC 1.17.7.3). Catalysed by (E)-4-hydroxy-3-methylbut-2-enyl-diphosphate synthase: ispG.
(7) 1-Hydroxy-2-methyl-2-butenyl 4-diphosphate <=> Isopentenyl diphosphate. 1-Hydroxy-2-methyl-2-butenyl 4-diphosphate + 2 Reduced ferredoxin + 2 H+ <=> Isopentenyl diphosphate + 2 Oxidized ferredoxin + H2O (R05884, EC 1.17.7.4). Catalysed by 4-hydroxy-3-methylbut-2-en-1-yl diphosphate reductase: ispH (J0G10_26575).
(8) Isopentenyl diphosphate <=> Dimethylallyl diphosphate. Reaction R01123.

Siroheme biosynthesis, glutamyl-tRNA => siroheme (module M00846, partly present)
(1) L-Glutamyl-tRNA(Glu) <=> (S)-4-Amino-5-oxopentanoate. Reaction R04109.
(2) (S)-4-Amino-5-oxopentanoate <=> 5-Aminolevulinate. Reaction R02272 (hemL), as in step 3 of module M00121.
(3) 5-Aminolevulinate <=> Porphobilinogen. Reaction R00036 (hemB), as in step 4 of module M00121.
(4) Porphobilinogen <=> Hydroxymethylbilane. Reaction R00084 (hemC), as in step 5 of module M00121.
(5) Hydroxymethylbilane <=> Uroporphyrinogen III. Reaction R03165 (J0G10_29775), as in step 6 of module M00121.
(6) Uroporphyrinogen III <=> Precorrin 2. Reaction R03194 (cobA, J0G10_29770), as in step 1 of module M00925.
(7) Precorrin 2 <=> Sirohydrochlorin. Precorrin 2 + NAD+ <=> Sirohydrochlorin + NADH + H+ (R03947, EC 1.3.1.76). Catalysed by uroporphyrin-III C-methyltransferase / precorrin-2 dehydrogenase / sirohydrochlorin ferrochelatase: cobA.
(8) Sirohydrochlorin <=> Siroheme. Siroheme + 2 H+ <=> Fe2+ + Sirohydrochlorin (R02864, EC 4.99.1.4). Catalysed by uroporphyrin-III C-methyltransferase / precorrin-2 dehydrogenase / sirohydrochlorin ferrochelatase: cobA.

Glyoxylate cycle (module M00012, partly present)
(1) Acetyl-CoA + Oxaloacetate <=> Citrate. Reaction R00351 (gltA, prpC), as in step 1 of module M00010.
(2) Citrate <=> cis-Aconitate. Reaction R01325 (acnB, acnA), as in step 2 of module M00010.
(3) cis-Aconitate <=> Isocitrate. Reaction R01900 (acnB, acnA), as in step 2 of module M00010.
(4) Isocitrate <=> Glyoxylate. Isocitrate <=> Succinate + Glyoxylate (R00479, EC 4.1.3.1). Catalysed by isocitrate/methylisocitrate lyase: aceA.
(5) Acetyl-CoA + Glyoxylate <=> (S)-Malate. (S)-Malate + CoA <=> Acetyl-CoA + H2O + Glyoxylate (R00472, EC 2.3.3.9). Catalysed by malate synthase: J0G10_28290.
(6) (S)-Malate <=> Oxaloacetate. Reaction R00342.

Purine degradation, xanthine => urea (module M00546, partly present)
(1) Xanthine <=> Urate. Reaction R02103 (xdhA, xdhB, paoA), as in step 7 of module M00958.
(2) Urate <=> 5-Hydroxyisourate. Reaction R02106 or R09514.
(3) 5-Hydroxyisourate <=> 5-Hydroxy-2-oxo-4-ureido-2,5-dihydro-1H-imidazole-5-carboxylate. 5-Hydroxyisourate + H2O <=> 5-Hydroxy-2-oxo-4-ureido-2,5-dihydro-1H-imidazole-5-carboxylate (R06601, EC 3.5.2.17). Catalysed by 5-hydroxyisourate hydrolase: uraH (J0G10_02015), uraH (J0G10_09890).
